One subsystem of model_lp7 (SystemsBioinformatics/pub-data), a genome-scale metabolic model of Lactiplantibacillus plantarum WCFS1: 22 reactions and 11 genes.

1. R11372 ((8S)-3',8-Cyclo-7,8-dihydroguanosine5'-triphosphate+H2O<=>PrecursorZ+Diphosphate)
   (8S)-3'',8-Cyclo-7,8-dihydroguanosine 5''-triphosphate + H2O <-> Precursor Z + Diphosphate  (C 00001)
   Genes: lp_1492

2. R09395 (PrecursorZ+2Thiocarboxy-[sulfur-carrierprotein]<=>Molybdopterin+2Sulfur-carrierprotein)
   2 Thiocarboxy-[sulfur-carrier protein] + Precursor Z <-> 2 Sulfur-carrier protein + Molybdopterin  (C 00001)
   Genes: lp_1478

3. R05048 (2,5-Diaminopyrimidinenucleosidetriphosphate<=>2,5-Diamino-6-(5'-triphosphoryl-3',4'-trihydroxy-2'-oxopentyl)-amino-4-oxopyrimidine)
   2,5-Diaminopyrimidine nucleoside triphosphate <-> 2,5-Diamino-6-(5''-triphosphoryl-3'',4''-trihydroxy-2''-oxopentyl)-amino-4-oxopyrimidine  (C 00001)

4. R04639 (7,8-Dihydroneopterin3'-triphosphate+H2O<=>2,5-Diamino-6-(5'-triphosphoryl-3',4'-trihydroxy-2'-oxopentyl)-amino-4-oxopyrimidine)
   7,8-Dihydroneopterin 3''-triphosphate + H2O <-> 2,5-Diamino-6-(5''-triphosphoryl-3'',4''-trihydroxy-2''-oxopentyl)-amino-4-oxopyrimidine  (C 00001)

5. R03066 (6-(Hydroxymethyl)-7,8-dihydropterin+4-Aminobenzoate<=>Dihydropteroate+H2O)
   4-Aminobenzoate + 6-(Hydroxymethyl)-7,8-dihydropterin <-> Dihydropteroate + H2O  (C 00001)
   Genes: lp_3294

6. R03067 (6-Hydroxymethyl-7,8-dihydropterindiphosphate+4-Aminobenzoate<=>Diphosphate+Dihydropteroate)
   6-Hydroxymethyl-7,8-dihydropterin diphosphate + 4-Aminobenzoate <-> Diphosphate + Dihydropteroate  (C 00001)
   Genes: lp_3294

7. R02237 (ATP+Dihydropteroate+L-Glutamate<=>ADP+Orthophosphate+Dihydrofolate)
   Dihydropteroate + ATP + L-Glutamate <-> Dihydrofolate + ADP + Orthophosphate  (C 00001)
   Genes: lp_3296

8. R00939 (Tetrahydrofolate+NADP+<=>Dihydrofolate+NADPH+H+)
   NADP+ + Tetrahydrofolate <-> NADPH + Dihydrofolate + H+  (C 00001)
   Genes: lp_2826

9. R00936 (Tetrahydrofolate+NAD+<=>Dihydrofolate+NADH+H+)
   NAD+ + Tetrahydrofolate <-> Dihydrofolate + H+ + NADH  (C 00001)
   Genes: lp_2826

10. R02235 (Dihydrofolate+NAD+<=>Folate+NADH+H+)
   NAD+ + Dihydrofolate <-> Folate + H+ + NADH  (C 00001)
   Genes: lp_2826

11. R00940 (Tetrahydrofolate+2NADP+<=>Folate+2NADPH+2H+)
   2 NADP+ + Tetrahydrofolate <-> 2 NADPH + Folate + 2 H+  (C 00001)
   Genes: lp_2826

12. R00937 (Tetrahydrofolate+2NAD+<=>Folate+2NADH+2H+)
   2 NAD+ + Tetrahydrofolate <-> Folate + 2 H+ + 2 NADH  (C 00001)
   Genes: lp_2826

13. R02236 (Dihydrofolate+NADP+<=>Folate+NADPH+H+)
   NADP+ + Dihydrofolate <-> NADPH + Folate + H+  (C 00001)
   Genes: lp_2826

14. R09959 (7,8-Dihydroneopterin3'-triphosphate+H2O<=>6-Carboxy-5,6,7,8-tetrahydropterin+Acetaldehyde+Triphosphate)
   7,8-Dihydroneopterin 3''-triphosphate + H2O <-> Triphosphate + 6-Carboxy-5,6,7,8-tetrahydropterin + Acetaldehyde  (C 00001)
   Genes: lp_0052

15. R04286 (7,8-Dihydroneopterin3'-triphosphate<=>6-Pyruvoyltetrahydropterin+Triphosphate)
   7,8-Dihydroneopterin 3''-triphosphate <-> Triphosphate + 6-Pyruvoyltetrahydropterin  (C 00001)
   Genes: lp_0052

16. R09735 (Adenylatedmolybdopterin+Molybdate<=>Molybdoenzymemolybdenumcofactor+AMP+H2O)
   Molybdate + Adenylated molybdopterin <-> Molybdoenzyme molybdenum cofactor + AMP + H2O  (C 00001)
   Genes: lp_1494

17. R11581 (Molybdoenzymemolybdenumcofactor+GTP<=>Guanylylmolybdenumcofactor+Diphosphate)
   Molybdoenzyme molybdenum cofactor + GTP <-> Guanylyl molybdenum cofactor + Diphosphate  (C 00001)
   Genes: lp_1491

18. R04241 (ATP+THF-polyglutamate(n)+L-Glutamate<=>ADP+Orthophosphate+THF-polyglutamate(n+1))
   ATP + L-Glutamate <-> THF-polyglutamate + ADP + Orthophosphate  (C 00001)
   Genes: lp_2321 or lp_3296

19. R11765 (Tetrahydrobiopterin+NADP+<=>7,8-Dihydrobiopterin+NADPH+H+)
   NADP+ + Tetrahydrobiopterin <-> NADPH + 7,8-Dihydrobiopterin + H+  (C 00001)
   Genes: lp_2826

20. R00942 (ATP+Tetrahydrofolate+L-Glutamate<=>ADP+Orthophosphate+THF-L-glutamate)
   Tetrahydrofolate + ATP + L-Glutamate <-> THF-L-glutamate + ADP + Orthophosphate  (C 00001)
   Genes: lp_3296 or lp_2321

21. R04620 (7,8-Dihydroneopterin3'-triphosphate+3H2O<=>7,8-Dihydroneopterin+3Orthophosphate)
   7,8-Dihydroneopterin 3''-triphosphate + 3 H2O <-> 7,8-Dihydroneopterin + 3 Orthophosphate  (C 00001)
   Genes: lp_0551

22. R03503 (ATP+6-(Hydroxymethyl)-7,8-dihydropterin<=>AMP+6-Hydroxymethyl-7,8-dihydropterindiphosphate)
   6-(Hydroxymethyl)-7,8-dihydropterin + ATP <-> AMP + 6-Hydroxymethyl-7,8-dihydropterin diphosphate  (C 00001)
   Genes: lp_3298

Genes: lp_1492, lp_3294, lp_0052, lp_1494, lp_2321, lp_3296, lp_1478, lp_2826, lp_1491, lp_0551, lp_3298

Subsystem: Folate biosynthesis